Aminoacyl-tRNA biosynthesis in Homo sapiens
Subsystem of ecModel_batch (SysBioChalmers/EnzymeConstrained_humanModels), a genome-scale metabolic model of Homo sapiens. It holds 20 reactions and 20 genes.

1. (No1) (HMR_5130No1)
   ATP [cytosol] + tRNA(tyr) [cytosol] + tyrosine [cytosol] + 3.6075e-05 prot_P54577 [extracellular] => AMP [cytosol] + L-tyrosyl-tRNA(tyr) [cytosol] + PPi [cytosol]
   Genes: YARS1

2. (No1) (HMR_5131No1)
   alanine [cytosol] + ATP [cytosol] + tRNA(ala) [cytosol] + 2.3148e-06 prot_P49588 [extracellular] => AMP [cytosol] + L-alanyl-tRNA(ala) [cytosol] + PPi [cytosol]
   Genes: AARS1

3. (No1) (HMR_5132No1)
   arginine [cytosol] + ATP [cytosol] + tRNA(arg) [cytosol] + 1.7921e-05 prot_P54136 [extracellular] => AMP [cytosol] + L-arginyl-tRNA(arg) [cytosol] + PPi [cytosol]
   Genes: RARS1

4. (No1) (HMR_5133No1)
   asparagine [cytosol] + ATP [cytosol] + tRNA(asn) [cytosol] + 2.7503e-05 prot_O43776 [extracellular] => AMP [cytosol] + L-asparaginyl-tRNA(asn) [cytosol] + PPi [cytosol]
   Genes: NARS1

5. (No1) (HMR_5134No1)
   aspartate [cytosol] + ATP [cytosol] + tRNA(asp) [cytosol] + 4.1459e-05 prot_P14868 [extracellular] => AMP [cytosol] + L-aspartyl-tRNA(asp) [cytosol] + PPi [cytosol]
   Genes: DARS1

6. (No1) (HMR_5135No1)
   ATP [cytosol] + cysteine [cytosol] + tRNA(cys) [cytosol] + 1.9562e-06 prot_P49589 [extracellular] => AMP [cytosol] + L-cysteinyl-tRNA(cys) [cytosol] + PPi [cytosol]
   Genes: CARS1

7. (No1) (HMR_5136No1)
   ATP [cytosol] + glutamine [cytosol] + tRNA(gln) [cytosol] + 9.9206e-05 prot_P47897 [extracellular] => AMP [cytosol] + L-glutaminyl-tRNA(gln) [cytosol] + PPi [cytosol]
   Genes: QARS1

8. (No1) (HMR_5137No1)
   ATP [cytosol] + glutamate [cytosol] + tRNA(glu) [cytosol] + 3.4294e-06 prot_P07814 [extracellular] => AMP [cytosol] + L-glutamyl-tRNA(glu) [cytosol] + PPi [cytosol]
   Genes: EPRS1

9. (No1) (HMR_5138No1)
   ATP [cytosol] + glycine [cytosol] + tRNA(gly) [cytosol] + 1.6693e-05 prot_P41250 [extracellular] => AMP [cytosol] + glycyl-tRNA(gly) [cytosol] + PPi [cytosol]
   Genes: GARS1

10. (No1) (HMR_5139No1)
   ATP [cytosol] + histidine [cytosol] + tRNA(his) [cytosol] + 6.9444e-06 prot_P12081 [extracellular] => AMP [cytosol] + L-histidyl-tRNA(his) [cytosol] + PPi [cytosol]
   Genes: HARS1

11. (No1) (HMR_5140No1)
   ATP [cytosol] + isoleucine [cytosol] + tRNA(ile) [cytosol] + 2.6709e-06 prot_P41252 [extracellular] => AMP [cytosol] + L-isoleucyl-tRNA(ile) [cytosol] + PPi [cytosol]
   Genes: IARS1

12. (No1) (HMR_5141No1)
   ATP [cytosol] + leucine [cytosol] + tRNA(leu) [cytosol] + 0.00034722 prot_Q9P2J5 [extracellular] => AMP [cytosol] + L-leucyl-tRNA(leu) [cytosol] + PPi [cytosol]
   Genes: LARS1

13. (No1) (HMR_5142No1)
   ATP [cytosol] + lysine [cytosol] + tRNA(lys) [cytosol] + 6.4901e-06 prot_Q15046 [extracellular] => AMP [cytosol] + L-lysyl-tRNA(lys) [cytosol] + PPi [cytosol]
   Genes: KARS1

14. (No1) (HMR_5143No1)
   ATP [cytosol] + methionine [cytosol] + tRNA(met) [cytosol] + 0.0084175 prot_P56192 [extracellular] => AMP [cytosol] + L-methionyl-tRNA(met) [cytosol] + PPi [cytosol]
   Genes: MARS1

15. (No1) (HMR_5145No1)
   ATP [cytosol] + phenylalanine [cytosol] + tRNA(phe) [cytosol] + 9.5785e-05 prot_Q9NSD9 [extracellular] + 9.5785e-05 prot_Q9Y285 [extracellular] => AMP [cytosol] + L-phenylalanyl-tRNA(phe) [cytosol] + PPi [cytosol]
   Genes: FARSB and FARSA

16. (No1) (HMR_5146No1)
   ATP [cytosol] + proline [cytosol] + tRNA(pro) [cytosol] + 3.4294e-06 prot_P07814 [extracellular] => AMP [cytosol] + L-prolyl-tRNA(pro) [cytosol] + PPi [cytosol]
   Genes: EPRS1

17. (No1) (HMR_5147No1)
   ATP [cytosol] + serine [cytosol] + tRNA(ser) [cytosol] + 7.1225e-05 prot_P49591 [extracellular] => AMP [cytosol] + L-seryl-tRNA(ser) [cytosol] + PPi [cytosol]
   Genes: SARS1

18. (No1) (HMR_5148No1)
   ATP [cytosol] + threonine [cytosol] + tRNA(thr) [cytosol] + 3.0864e-06 prot_P26639 [extracellular] => AMP [cytosol] + L-threonyl-tRNA(thr) [cytosol] + PPi [cytosol]
   Genes: TARS1

19. (No1) (HMR_5149No1)
   ATP [cytosol] + tRNA(trp) [cytosol] + tryptophan [cytosol] + 0.00019841 prot_P23381 [extracellular] => AMP [cytosol] + L-tryptophanyl-tRNA(trp) [cytosol] + PPi [cytosol]
   Genes: WARS1

20. (No1) (HMR_5150No1)
   ATP [cytosol] + tRNA(val) [cytosol] + valine [cytosol] + 5.5556e-06 prot_P26640 [extracellular] => AMP [cytosol] + L-valyl-tRNA(val) [cytosol] + PPi [cytosol]
   Genes: VARS1

Genes: YARS1, AARS1, RARS1, NARS1, DARS1, CARS1, QARS1, EPRS1, GARS1, HARS1, IARS1, LARS1, KARS1, MARS1, FARSB, FARSA, SARS1, TARS1, WARS1, VARS1